iCTH669 (maranasgroup/ctRBA): Naphthalene degradation
Organism: an organism or community that the file does not name
8 reactions and 4 genes.
The model file names no subsystems; reactions are grouped by the subsystem or pathway that their identifiers have in BiGG, VMH, KEGG or MetaCyc, so a group may be only a fragment of its pathway.

reaction | equation | compartment | EC | gene rule | PMID
Naphthyl-2-hydroxymethylsuccinyl-CoA hydratase | Naphthyl-2-methylene-succinyl-CoA + H2O_c <=> Naphthyl-2-hydroxymethyl-succinyl CoA | cytosol | 4.2.1.- | GenBank_polysaccharide_biosynthesis_protein_CapD_Clo1313_2997 or GenBank_polysaccharide_biosynthesis_protein_CapD_Clo1313_0239 or GenBank_polysaccharide_biosynthesis_protein_CapD_Clo1313_2905 | -
2-hydroxy-3-methylbenzalpyruvate hydratase-aldolase | 2-Hydroxy-3-methylbenzalpyruvate + H2O_c => 3-Methylsalicylaldehyde + Pyruvate_c | cytosol | 4.2.1.- | GenBank_polysaccharide_biosynthesis_protein_CapD_Clo1313_2997 or GenBank_polysaccharide_biosynthesis_protein_CapD_Clo1313_0239 or GenBank_polysaccharide_biosynthesis_protein_CapD_Clo1313_2905 | -
1-hydroxymethylnaphthalene:NAD+ oxidoreductase | 1-Naphthalenemethanol + NAD_c <=> 1-Naphthaldehyde + H plus c + NADH_c | cytosol | 1.1.1.1 | GenBank_iron__containing_alcohol_dehydrogenase_Clo1313_1798 | -
1-hydroxymethylnaphthalene:NAD+ oxidoreductase (NADPH) | 1-Naphthalenemethanol + NADP_c <=> 1-Naphthaldehyde + H plus c + NADPH_c | cytosol | 1.1.1.1 | GenBank_iron__containing_alcohol_dehydrogenase_Clo1313_1798 | -
(2-naphthyl)methanol:NAD+ oxidoreductase | (2-Naphthyl)methanol + NAD_c <=> 2-Naphthaldehyde + H plus c + NADH_c | cytosol | 1.1.1.1 | GenBank_iron__containing_alcohol_dehydrogenase_Clo1313_1798 | -
(2-naphthyl)methanol:NADP+ oxidoreductase | (2-Naphthyl)methanol + NADP_c <=> 2-Naphthaldehyde + H plus c + NADPH_c | cytosol | 1.1.1.1 | GenBank_iron__containing_alcohol_dehydrogenase_Clo1313_1798 | -
2-hydroxy-3-carboxy-benzalpyruvate hydratase-aldolase | 2-Hydroxy-3-carboxybenzalpyruvate + H2O_c => 3-Formylsalicylic acid + Pyruvate_c | cytosol | 4.2.1.- | GenBank_polysaccharide_biosynthesis_protein_CapD_Clo1313_2997 or GenBank_polysaccharide_biosynthesis_protein_CapD_Clo1313_0239 or GenBank_polysaccharide_biosynthesis_protein_CapD_Clo1313_2905 | -
2-hydroxy-4-hydroxymethylbenzalpyruvate hydratase-aldolase | 2-Hydroxy-4-hydroxymethylbenzalpyruvate + H2O_c => 4-Hydroxymethylsalicylaldehyde + Pyruvate_c | cytosol | 4.2.1.- | GenBank_polysaccharide_biosynthesis_protein_CapD_Clo1313_2997 or GenBank_polysaccharide_biosynthesis_protein_CapD_Clo1313_0239 or GenBank_polysaccharide_biosynthesis_protein_CapD_Clo1313_2905 | -

Genes: GenBank_polysaccharide_biosynthesis_protein_CapD_Clo1313_2997, GenBank_polysaccharide_biosynthesis_protein_CapD_Clo1313_0239, GenBank_polysaccharide_biosynthesis_protein_CapD_Clo1313_2905, GenBank_iron__containing_alcohol_dehydrogenase_Clo1313_1798